iCN718 strain model 470.3347: Glycolysis/ Gluconeogenesis
Organism: Acinetobacter baumannii strain 470.3347
17 reactions and 30 genes.

reaction | equation | compartment | EC | gene rule | PMID
GALM1: Aldose 1-epimerase (glucose) | D-Glucose (glc__bD_c) ⇌ D-Glucose (glc__D_c) | cytosol | - | ABAYE2829 | -
PGMT: Phosphoglucomutase | D-Glucose 1-phosphate ⇌ D-Glucose 6-phosphate | cytosol | 5.4.2.2, 5.4.2.5, 5.4.2.8 | ABAYE2928 or ABAYE3800 | -
G6PI: Glucose 6 phosphate isomerase | D-Glucose 6-phosphate ⇌ Beta D glucose 6 phosphate C6H11O9P | cytosol | 5.1.3.15, 5.3.1.9 | ABAYE3801 | -
G6PI3: Glucose 6 phosphate isomerase | Beta D glucose 6 phosphate C6H11O9P ⇌ D-Fructose 6-phosphate | cytosol | 5.3.1.9 | ABAYE3801 | -
PGI: Glucose-6-phosphate isomerase | D-Glucose 6-phosphate ⇌ D-Fructose 6-phosphate | cytosol | 5.3.1.9 | ABAYE3801 | -
FBP: Fructose-bisphosphatase | D-Fructose 1,6-bisphosphate + H2O → D-Fructose 6-phosphate + Phosphate | cytosol | 3.1.3.11 | ABAYE0899 | -
FBA: Fructose-bisphosphate aldolase | D-Fructose 1,6-bisphosphate ⇌ Dihydroxyacetone phosphate + Glyceraldehyde 3-phosphate | cytosol | 4.1.2.13 | ABAYE2088 | -
TPI: Triose-phosphate isomerase | Dihydroxyacetone phosphate ⇌ Glyceraldehyde 3-phosphate | cytosol | 5.3.1.1 | ABAYE3443 | -
GAPD: Glyceraldehyde-3-phosphate dehydrogenase | Glyceraldehyde 3-phosphate + NAD+ + Phosphate ⇌ 3-Phospho-D-glyceroyl phosphate + H+ + NADH | cytosol | 1.2.1.12, 1.2.1.59 | ABAYE0958 | -
PGK: Phosphoglycerate kinase | 3-Phospho-D-glycerate + ATP C10H12N5O13P3 ⇌ 3-Phospho-D-glyceroyl phosphate + ADP C10H12N5O10P2 | cytosol | 2.7.2.3 | ABAYE2090 | -
PGM: Phosphoglycerate mutase | D-Glycerate 2-phosphate ⇌ 3-Phospho-D-glycerate | cytosol | 5.4.2.1, 5.4.2.11, 5.4.2.12 | ABAYE3537 | -
ENO: Enolase | D-Glycerate 2-phosphate ⇌ H2O + Phosphoenolpyruvate | cytosol | 4.2.1.11 | ABAYE1669 | -
ALCD2x: Alcohol dehydrogenase (ethanol) | Ethanol + NAD+ ⇌ Acetaldehyde + H+ + NADH | cytosol | 1.1.1.1, 1.1.1.71 | ABAYE0763 or ABAYE1463 or ABAYE1522 or ABAYE1861 or p2ABAYE0004 or p3ABAYE0020 or p3ABAYE0024 | -
ALDD2x: Aldehyde dehydrogenase (acetaldehyde, NAD) | Acetaldehyde + H2O + NAD+ → Acetate + 2 H+ + NADH | cytosol | 1.2.1.3, 1.2.1.5 | ABAYE1028 or ABAYE1460 or ABAYE2333 or ABAYE2837 | -
ACS: Acetyl-CoA synthetase | Acetate + ATP C10H12N5O13P3 + CoA ⇌ Acetyl-CoA + AMP C10H12N5O7P + Diphosphate | cytosol | 6.2.1.1 | ABAYE0179 or ABAYE1413 or ABAYE3766 | -
PDHbr: Pyruvate dehydrogenase (dihydrolipoamide) reversible | S-Acetyldihydrolipoamide + CoA ⇌ Acetyl-CoA + Dihydrolipoamide C8H17NOS2 | cytosol | 2.3.1.12, 2.3.1.168 | ABAYE0158 or ABAYE1946 | -
PDHcr: Pyruvate dehydrogenase (dihydrolipoamide dehydrogenase) reversible | Dihydrolipoamide C8H17NOS2 + NAD+ → H+ + Lipoamide C8H15NOS2 + NADH | cytosol | 1.8.1, 1.8.1.4 | ABAYE0505 or ABAYE0782 or ABAYE1945 | -

Genes: ABAYE2829, ABAYE3801, ABAYE2928, ABAYE3800, ABAYE0899, ABAYE2088, ABAYE3443, ABAYE0958, ABAYE2090, ABAYE3537, ABAYE1669, ABAYE0179, ABAYE1413, ABAYE3766, ABAYE1028, ABAYE1460, ABAYE2333, ABAYE2837, ABAYE0763, ABAYE1463, ABAYE1522, ABAYE1861, p2ABAYE0004, p3ABAYE0020, p3ABAYE0024, ABAYE0158, ABAYE1946, ABAYE0505, ABAYE0782, ABAYE1945